ROS detoxification in Acinetobacter radioresistens SH164
Subsystem of AGORA2 Acinetobacter radioresistens SH164, a genome-scale metabolic model of Acinetobacter radioresistens SH164, version 2.01. It holds 3 reactions and 10 genes.

1. Superoxide Dismutase, EC 1.15.1.1
   2 H+ + 2 superoxide → Hydrogen peroxide + O2  (cytosol)
   Genes: HMPREF0018_RS02985 or HMPREF0018_RS12145

2. hydrogen peroxide reductase (thioredoxin), EC 1.11.1.7
   Hydrogen peroxide + Reduced thioredoxin → 2 H2O + Oxidized thioredoxin  (cytosol)
   Genes: HMPREF0018_RS14425 or HMPREF0018_RS11510

3. Hydrogen-Peroxide:Hydrogen-Peroxide Oxidoreductase Ec:1.11.1.6
   2 Hydrogen peroxide → 2 H2O + O2  (cytosol)
   Genes: (WP_005017744.1 or HMPREF0018_RS09090 or HMPREF0018_RS12635 or HMPREF0018_RS10570 or HMPREF0018_RS13040 or WP_005016778.1) or (WP_005017744.1 or HMPREF0018_RS09090 or WP_005016778.1 or HMPREF0018_RS13040 or HMPREF0018_RS12635 or HMPREF0018_RS10570)